# Nucleotide metabolism - Drosophila pseudoobscura
KEGG pathway dpo01232
Organism: Drosophila pseudoobscura (Eukaryotes > Animals > Insects > Diptera)
The steps and any description are KEGG's general ones. This genome's genes are matched to them by orthology.
Class: Pathway map

Deoxyribonucleotide biosynthesis, ADP/GDP/CDP/UDP => dATP/dGTP/dCTP/dUTP (module M00053, complete in this genome)
1. ADP => dADP. dADP + Thioredoxin disulfide + H2O <=> Thioredoxin + ADP (R02017, EC 1.17.4.1). Catalysed by ribonucleoside-diphosphate reductase subunit M1: RnrL (117184255); ribonucleoside-diphosphate reductase subunit M2: RnrS (4804895).
2. dADP <=> dATP. ATP + dADP <=> ADP + dATP (R01137, EC 2.7.4.6). Catalysed by nucleoside-diphosphate kinase: 4800321, nmdyn-D7 (4802803), nmdyn-D6 (4814603), awd (6897407).
3. New starting compound: GDP => dGDP. dGDP + Thioredoxin disulfide + H2O <=> GDP + Thioredoxin (R02019, EC 1.17.4.1). Catalysed by ribonucleoside-diphosphate reductase subunit M1: RnrL; ribonucleoside-diphosphate reductase subunit M2: RnrS.
4. dGDP <=> dGTP. ATP + dGDP <=> ADP + dGTP (R01857, EC 2.7.4.6). Catalysed by nucleoside-diphosphate kinase: 4800321, nmdyn-D7, nmdyn-D6, awd.
5. New starting compound: CDP => dCDP. dCDP + Thioredoxin disulfide + H2O <=> Thioredoxin + CDP (R02024, EC 1.17.4.1). Catalysed by ribonucleoside-diphosphate reductase subunit M1: RnrL; ribonucleoside-diphosphate reductase subunit M2: RnrS.
6. dCDP <=> dCTP. ATP + dCDP <=> ADP + dCTP (R02326, EC 2.7.4.6). Catalysed by nucleoside-diphosphate kinase: 4800321, nmdyn-D7, nmdyn-D6, awd.
7. New starting compound: UDP <=> dUDP. dUDP + Thioredoxin disulfide + H2O <=> Thioredoxin + UDP (R02018, EC 1.17.4.1). Catalysed by ribonucleoside-diphosphate reductase subunit M1: RnrL; ribonucleoside-diphosphate reductase subunit M2: RnrS.
8. dUDP <=> dUTP. ATP + dUDP <=> ADP + dUTP (R02331, EC 2.7.4.6). Catalysed by nucleoside-diphosphate kinase: 4800321, nmdyn-D7, nmdyn-D6, awd.

Adenine ribonucleotide degradation, AMP => Urate (module M00958, complete in this genome)
1. AMP => IMP. AMP + H2O <=> IMP + Ammonia (R00181, EC 3.5.4.6). Catalysed by AMP deaminase: AMPdeam (6901532).
2. IMP => Inosine. IMP + H2O <=> Inosine + Orthophosphate (R01126, EC 3.1.3.5). Catalysed by 5'-nucleotidase: 4805331, Nt5b (6901020); 5'-nucleotidase: veil (4803932), NT5E-2 (4803933), 6898299.
3. From the substrate of step 1: AMP => Adenosine. AMP + H2O <=> Adenosine + Orthophosphate (R00183, EC 3.1.3.5). Catalysed by 5'-nucleotidase: 4805331, Nt5b; 5'-nucleotidase: veil, NT5E-2, 6898299.
4. Adenosine => Inosine. Adenosine + H2O <=> Inosine + Ammonia (R01560, EC 3.5.4.4). Catalysed by adenosine deaminase CECR1: Adgf-D (4801298), Adgf-E (4803973), Adgf-A (4813216), Adgf-A2 (4813402), Adgf-B (4813642), Adgf-C (6897137).
5. Inosine <=> Hypoxanthine. Inosine + Orthophosphate <=> Hypoxanthine + alpha-D-Ribose 1-phosphate (R01863, EC 2.4.2.1). Catalysed by purine-nucleoside phosphorylase: 4804525, 4813694.
6. Hypoxanthine => Xanthine. Hypoxanthine + NAD+ + H2O <=> Xanthine + NADH + H+ (R01768, EC 1.17.1.4). Catalysed by xanthine dehydrogenase/oxidase: 117183732, ry (4801405), 4803309, AOX2 (4803310), 5384075, AOX3 (5384076), 6898005, 6898345. Alternatively: Hypoxanthine + Oxygen + H2O <=> Xanthine + Hydrogen peroxide (R01769, EC 1.17.3.2). Catalysed by xanthine dehydrogenase/oxidase: 117183732, ry, 4803309, AOX2, 5384075, AOX3, 6898005, 6898345.
7. Xanthine => Urate. Xanthine + NAD+ + H2O <=> Urate + NADH + H+ (R02103, EC 1.17.1.4). Catalysed by xanthine dehydrogenase/oxidase: 117183732, ry, 4803309, AOX2, 5384075, AOX3, 6898005, 6898345. Alternatively: Xanthine + H2O + Oxygen <=> Urate + Hydrogen peroxide (R02107, EC 1.17.3.2). Catalysed by xanthine dehydrogenase/oxidase: 117183732, ry, 4803309, AOX2, 5384075, AOX3, 6898005, 6898345.

Pyrimidine deoxyribonucleotide biosynthesis, UDP => dTTP (module M00938, complete in this genome)
1. UDP <=> dUDP. Reaction R02018 (RnrL, RnrS), as in step 7 of module M00053.
2. dUDP <=> dUTP. Reaction R02331 (4800321, nmdyn-D7, nmdyn-D6, awd), as in step 8 of module M00053.
3. dUTP => dUMP. dUTP + H2O <=> dUMP + Diphosphate (R02100, EC 3.6.1.23). Catalysed by dUTP diphosphatase: dUTPase (4817270).
4. dUMP => dTMP. dUMP + 5,10-Methylenetetrahydrofolate <=> Dihydrofolate + dTMP (R02101, EC 2.1.1.45). Catalysed by thymidylate synthase: Ts (4816462).
5. dTMP => dTDP. ATP + dTMP <=> ADP + dTDP (R02094, EC 2.7.4.9). Catalysed by dTMP kinase: 4804117.
6. dTDP <=> dTTP. ATP + dTDP <=> ADP + dTTP (R02093, EC 2.7.4.6). Catalysed by nucleoside-diphosphate kinase: 4800321, nmdyn-D7, nmdyn-D6, awd.

Adenine ribonucleotide biosynthesis, IMP => ADP,ATP (module M00049, complete in this genome)
1. IMP => N6-(1,2-Dicarboxyethyl)-AMP. GTP + IMP + L-Aspartate <=> GDP + Orthophosphate + N6-(1,2-Dicarboxyethyl)-AMP (R01135, EC 6.3.4.4). Catalysed by adenylosuccinate synthase: Adss (4801557).
2. N6-(1,2-Dicarboxyethyl)-AMP => AMP. N6-(1,2-Dicarboxyethyl)-AMP <=> Fumarate + AMP (R01083, EC 4.3.2.2). Catalysed by adenylosuccinate lyase: Adsl (4802091).
3. AMP <=> ADP. ATP + AMP <=> 2 ADP (R00127, EC 2.7.4.3). Catalysed by adenylate kinase: Ak2 (4804299), Tsen54 (4812918), Ak1 (4813057); adenylate kinase: Ak6 (4804935). Alternatively: Nucleoside triphosphate + AMP <=> NDP + ADP (R00333, EC 2.7.4.10). Catalysed by nucleoside-triphosphate--adenylate kinase: Ak3 (4803121).
4. ADP <=> ATP. ATP + NDP <=> ADP + Nucleoside triphosphate (R00331, EC 2.7.4.6). Catalysed by nucleoside-diphosphate kinase: 4800321, nmdyn-D7, nmdyn-D6, awd.

Guanine ribonucleotide biosynthesis, IMP => GDP,GTP (module M00050, complete in this genome)
1. IMP => Xanthosine 5'-phosphate. IMP + NAD+ + H2O <=> Xanthosine 5'-phosphate + NADH + H+ (R01130, EC 1.1.1.205). Catalysed by IMP dehydrogenase: ras (4815444).
2. Xanthosine 5'-phosphate => GMP. ATP + Xanthosine 5'-phosphate + Ammonia <=> AMP + Diphosphate + GMP (R01230, EC 6.3.5.2). Catalysed by GMP synthase (glutamine-hydrolysing): bur (4818100). Alternatively: ATP + Xanthosine 5'-phosphate + L-Glutamine + H2O <=> AMP + Diphosphate + GMP + L-Glutamate (R01231, EC 6.3.5.2). Catalysed by GMP synthase (glutamine-hydrolysing): bur.
3. GMP <=> GDP. ATP + GMP <=> ADP + GDP (R00332, EC 2.7.4.8). Catalysed by guanylate kinase: 4812488.
4. GDP <=> GTP. ATP + GDP <=> ADP + GTP (R00330, EC 2.7.4.6). Catalysed by nucleoside-diphosphate kinase: 4800321, nmdyn-D7, nmdyn-D6, awd.

Pyrimidine ribonucleotide biosynthesis, UMP => UDP/UTP,CDP/CTP (module M00052, complete in this genome)
1. UMP <=> UDP. ATP + UMP <=> ADP + UDP (R00158, EC 2.7.4.14). Catalysed by UMP-CMP kinase: Cmpk (4802200), 6901634.
2. UDP <=> UTP. ATP + UDP <=> ADP + UTP (R00156, EC 2.7.4.6). Catalysed by nucleoside-diphosphate kinase: 4800321, nmdyn-D7, nmdyn-D6, awd.
3. UTP => CTP. ATP + UTP + Ammonia <=> ADP + Orthophosphate + CTP (R00571, EC 6.3.4.2). Catalysed by CTP synthase: Ctps (6900355). Alternatively: ATP + UTP + L-Glutamine + H2O <=> ADP + Orthophosphate + CTP + L-Glutamate (R00573, EC 6.3.4.2). Catalysed by CTP synthase: Ctps.
4. CTP <=> CDP. ATP + CDP <=> ADP + CTP (R00570, EC 2.7.4.6). Catalysed by nucleoside-diphosphate kinase: 4800321, nmdyn-D7, nmdyn-D6, awd.

Guanine ribonucleotide degradation, GMP => Urate (module M00959, complete in this genome)
1. GMP => Guanosine. GMP + H2O <=> Guanosine + Orthophosphate (R01227, EC 3.1.3.5). Catalysed by 5'-nucleotidase: 4805331, Nt5b; 5'-nucleotidase: veil, NT5E-2, 6898299.
2. Guanosine <=> Guanine. Guanosine + Orthophosphate <=> Guanine + alpha-D-Ribose 1-phosphate (R02147, EC 2.4.2.1). Catalysed by purine-nucleoside phosphorylase: 4804525, 4813694.
3. Guanine => Xanthine. Guanine + H2O <=> Xanthine + Ammonia (R01676, EC 3.5.4.3). Catalysed by guanine deaminase: DhpD (4802771).
4. Xanthine => Urate. Reaction R02103 (117183732, ry, 4803309, AOX2, 5384075, AOX3, 6898005, 6898345), as in step 7 of module M00958. Alternatively: Reaction R02107 (117183732, ry, 4803309, AOX2, 5384075, AOX3, 6898005, 6898345), as in step 7 of module M00958.

Further reactions
Adenine <=> AMP. AMP + Diphosphate <=> Adenine + 5-Phospho-alpha-D-ribose 1-diphosphate (R00190, EC 2.4.2.7). Catalysed by adenine phosphoribosyltransferase: Aprt (4813348).
GDP => GMP. GDP + H2O <=> GMP + Orthophosphate (R00328, EC 3.6.1.6). Catalysed by ectonucleoside triphosphate diphosphohydrolase 5/6: NTPase (4816633); soluble calcium-activated nucleotidase 1: 4802814.
Deoxyguanosine => dGMP. ATP + Deoxyguanosine <=> ADP + dGMP (R01967, EC 2.7.1.145). Catalysed by deoxynucleoside kinase: dnk (4801838).
dGMP => Deoxyguanosine. dGMP + H2O <=> Deoxyguanosine + Orthophosphate (R01968, EC 3.1.3.5, 3.1.3.89). Catalysed by 5'-nucleotidase: 4805331, Nt5b; 5'-deoxynucleotidase: 4816265; 5'-nucleotidase: veil, NT5E-2, 6898299.
Deoxyguanosine <=> Guanine. Deoxyguanosine + Orthophosphate <=> Guanine + 2-Deoxy-D-ribose 1-phosphate (R01969, EC 2.4.2.1). Catalysed by purine-nucleoside phosphorylase: 4804525, 4813694.
dGMP <=> dGDP. ATP + dGMP <=> ADP + dGDP (R02090, EC 2.7.4.8). Catalysed by guanylate kinase: 4812488.
UMP => Uridine. UMP + H2O <=> Uridine + Orthophosphate (R00963, EC 3.1.3.5). Catalysed by 5'-nucleotidase: 4805331, Nt5b; 5'-nucleotidase: veil, NT5E-2, 6898299.
Uridine => UMP. ATP + Uridine <=> ADP + UMP (R00964, EC 2.7.1.48). Catalysed by uridine kinase: Uck (4802172), l(2)k01209 (6898295).
Uridine => UMP. GTP + Uridine <=> GDP + UMP (R00968, EC 2.7.1.48). Catalysed by uridine kinase: Uck, l(2)k01209.
Uridine <=> Uracil. Uridine + Orthophosphate <=> Uracil + alpha-D-Ribose 1-phosphate (R01876, EC 2.4.2.3). Catalysed by uridine phosphorylase: 117184843, 4800734, 6896895, 6896976, 6900363.
CMP => Cytidine. CMP + H2O <=> Cytidine + Orthophosphate (R00511, EC 3.1.3.5, 3.1.3.91). Catalysed by 5'-nucleotidase: 4805331, Nt5b; 5'-nucleotidase: veil, NT5E-2, 6898299; 7-methylguanosine nucleotidase: cN-IIIB (4805629).
Cytidine => CMP. ATP + Cytidine <=> ADP + CMP (R00513, EC 2.7.1.48). Catalysed by uridine kinase: Uck, l(2)k01209.
CMP <=> CDP. ATP + CMP <=> ADP + CDP (R00512, EC 2.7.4.14). Catalysed by UMP-CMP kinase: Cmpk, 6901634.
Cytidine => CMP. GTP + Cytidine <=> GDP + CMP (R00517, EC 2.7.1.48). Catalysed by uridine kinase: Uck, l(2)k01209.
Cytidine => Uridine. Cytidine + H2O <=> Uridine + Ammonia (R01878, EC 3.5.4.5). Catalysed by cytidine deaminase: 4816954, 4817053, 4817054.
dCMP => dUMP. dCMP + H2O <=> dUMP + Ammonia (R01663, EC 3.5.4.12). Catalysed by dCMP deaminase: 4813850.
dUMP => dUDP. ATP + dUMP <=> ADP + dUDP (R02098, EC 2.7.4.9). Catalysed by dTMP kinase: 4804117.
dUMP => Deoxyuridine. dUMP + H2O <=> Deoxyuridine + Orthophosphate (R02102, EC 3.1.3.5, 3.1.3.89). Catalysed by 5'-nucleotidase: 4805331, Nt5b; 5'-deoxynucleotidase: 4816265; 5'-nucleotidase: veil, NT5E-2, 6898299.
Deoxyuridine => dUMP. ATP + Deoxyuridine <=> ADP + dUMP (R02099, EC 2.7.1.145). Catalysed by deoxynucleoside kinase: dnk.
dCMP => Deoxycytidine. dCMP + H2O <=> Deoxycytidine + Orthophosphate (R01664, EC 3.1.3.5, 3.1.3.89). Catalysed by 5'-nucleotidase: 4805331, Nt5b; 5'-deoxynucleotidase: 4816265; 5'-nucleotidase: veil, NT5E-2, 6898299.
Deoxycytidine => dCMP. ATP + Deoxycytidine <=> ADP + dCMP (R01666, EC 2.7.1.145). Catalysed by deoxynucleoside kinase: dnk.
dCMP <=> dCDP. ATP + dCMP <=> ADP + dCDP (R01665, EC 2.7.4.14). Catalysed by UMP-CMP kinase: Cmpk, 6901634.
Deoxycytidine => Deoxyuridine. Deoxycytidine + H2O <=> Deoxyuridine + Ammonia (R02485, EC 3.5.4.5). Catalysed by cytidine deaminase: 4816954, 4817053, 4817054.
dTMP => Thymidine. dTMP + H2O <=> Thymidine + Orthophosphate (R01569, EC 3.1.3.5, 3.1.3.89). Catalysed by 5'-nucleotidase: 4805331, Nt5b; 5'-deoxynucleotidase: 4816265; 5'-nucleotidase: veil, NT5E-2, 6898299.
Thymidine => dTMP. ATP + Thymidine <=> ADP + dTMP (R01567, EC 2.7.1.145). Catalysed by deoxynucleoside kinase: dnk.
Adenosine <=> AMP. ATP + Adenosine <=> ADP + AMP (R00185, EC 2.7.1.20). Catalysed by adenosine kinase: Adk1 (4802603), Adk3 (4803482), Adk2 (6900528).
Adenosine <=> Adenine. Adenosine + Orthophosphate <=> Adenine + alpha-D-Ribose 1-phosphate (R01561, EC 2.4.2.1). Catalysed by purine-nucleoside phosphorylase: 4804525, 4813694.
Xanthosine 5'-phosphate => Xanthosine. Xanthosine 5'-phosphate + H2O <=> Xanthosine + Orthophosphate (R02719, EC 3.1.3.5). Catalysed by 5'-nucleotidase: 4805331, Nt5b; 5'-nucleotidase: veil, NT5E-2, 6898299.
Xanthosine <=> Xanthine. Xanthosine + Orthophosphate <=> Xanthine + alpha-D-Ribose 1-phosphate (R02297, EC 2.4.2.1). Catalysed by purine-nucleoside phosphorylase: 4804525, 4813694.
ATP => ADP. ATP + H2O <=> ADP + Orthophosphate (R00086, EC 3.6.1.15). Catalysed by nucleoside-triphosphatase: 4813097.
XTP => Xanthosine 5'-phosphate. XTP + H2O <=> Xanthosine 5'-phosphate + Diphosphate (R02720, EC 3.6.1.66). Catalysed by XTP/dITP diphosphohydrolase: 4816744.
dIDP <=> dITP. ATP + dIDP <=> ADP + dITP (R03530, EC 2.7.4.6). Catalysed by nucleoside-diphosphate kinase: 4800321, nmdyn-D7, nmdyn-D6, awd.
dITP => 2'-Deoxyinosine 5'-phosphate. dITP + H2O <=> 2'-Deoxyinosine 5'-phosphate + Diphosphate (R03531, EC 3.6.1.66). Catalysed by XTP/dITP diphosphohydrolase: 4816744.
2'-Deoxyinosine 5'-phosphate => Deoxyinosine. 2'-Deoxyinosine 5'-phosphate + H2O <=> Deoxyinosine + Orthophosphate (R12958, EC 3.1.3.5, 3.1.3.89). Catalysed by 5'-nucleotidase: 4805331, Nt5b; 5'-deoxynucleotidase: 4816265; 5'-nucleotidase: veil, NT5E-2, 6898299.
Deoxyinosine <=> Hypoxanthine. Deoxyinosine + Orthophosphate <=> Hypoxanthine + 2-Deoxy-D-ribose 1-phosphate (R02748, EC 2.4.2.1). Catalysed by purine-nucleoside phosphorylase: 4804525, 4813694.
IDP <=> ITP. ATP + IDP <=> ADP + ITP (R00722, EC 2.7.4.6). Catalysed by nucleoside-diphosphate kinase: 4800321, nmdyn-D7, nmdyn-D6, awd.
IDP => IMP. IDP + H2O <=> IMP + Orthophosphate (R00961, EC 3.6.1.6). Catalysed by ectonucleoside triphosphate diphosphohydrolase 5/6: NTPase; soluble calcium-activated nucleotidase 1: 4802814.
dAMP <=> dADP. ATP + dAMP <=> ADP + dADP (R01547, EC 2.7.4.3). Catalysed by adenylate kinase: Ak2, Tsen54, Ak1; adenylate kinase: Ak6.
dAMP => Deoxyadenosine. dAMP + H2O <=> Deoxyadenosine + Orthophosphate (R02088, EC 3.1.3.5, 3.1.3.89). Catalysed by 5'-nucleotidase: 4805331, Nt5b; 5'-deoxynucleotidase: 4816265; 5'-nucleotidase: veil, NT5E-2, 6898299.
Deoxyadenosine => dAMP. ATP + Deoxyadenosine <=> ADP + dAMP (R02089, EC 2.7.1.145). Catalysed by deoxynucleoside kinase: dnk.
Deoxyadenosine => Deoxyinosine. Deoxyadenosine + H2O <=> Deoxyinosine + Ammonia (R02556, EC 3.5.4.4). Catalysed by adenosine deaminase CECR1: Adgf-D, Adgf-E, Adgf-A, Adgf-A2, Adgf-B, Adgf-C.
Deoxyadenosine <=> Adenine. Deoxyadenosine + Orthophosphate <=> Adenine + 2-Deoxy-D-ribose 1-phosphate (R02557, EC 2.4.2.1). Catalysed by purine-nucleoside phosphorylase: 4804525, 4813694.

Modules complete in this genome
Adenine ribonucleotide biosynthesis, IMP => ADP,ATP (M00049)
Guanine ribonucleotide biosynthesis, IMP => GDP,GTP (M00050)
Pyrimidine ribonucleotide biosynthesis, UMP => UDP/UTP,CDP/CTP (M00052)
Deoxyribonucleotide biosynthesis, ADP/GDP/CDP/UDP => dATP/dGTP/dCTP/dUTP (M00053)
Pyrimidine deoxyribonucleotide biosynthesis, UDP => dTTP (M00938)
Guanine ribonucleotide degradation, GMP => Urate (M00959)
Adenine ribonucleotide degradation, AMP => Urate (M00958)
